Transport, periplasmatic in Escherichia coli O26 H11 str CVM9952 (part 1 of 6)
Subsystem of AGORA2 Escherichia coli O26 H11 str CVM9952, a genome-scale metabolic model of Escherichia coli O26 H11 str CVM9952, version 2.01. It holds 1132 reactions.

reaction | equation | compartment | EC | gene rule | PMID
15DAPtex: 1,5-Diaminopentane diffusion extracellular to periplasm | 1,5-Diaminopentane [extracellular space] <=> 1,5-Diaminopentane [periplasm] | several | - | - | -
CADVtpp: Lysine/Cadaverine antiporter, periplasmatic | 1,5-Diaminopentane [cytosol] + H+ [periplasm] + L-lysine [periplasm] <=> 1,5-Diaminopentane [periplasm] + H+ [cytosol] + L-lysine [cytosol] | several | - | - | -
LYSt2rpp: L-lysine reversible transport via proton symport, periplasmatic | H+ [periplasm] + L-lysine [periplasm] <=> H+ [cytosol] + L-lysine [cytosol] | several | - | - | -
LYSt3pp: L-lysine transport out via proton antiport (cytoplasm to extracellular), periplasmatic | H+ [periplasm] + L-lysine [cytosol] => H+ [cytosol] + L-lysine [periplasm] | several | - | - | -
LYS_Ltex: L-lysine diffusion extracellular to periplasm | L-lysine [extracellular space] <=> L-lysine [periplasm] | several | - | - | -
15DAPtpp: 1,5-Diaminopentane (cadaverine) export, periplasmatic | 1,5-Diaminopentane [cytosol] => 1,5-Diaminopentane [periplasm] | several | - | - | -
1HIBUPGLU_Stex: 1-hydroxy S-ibuprofen-glucuronide diffusion extracellular to periplasm | 1-hydroxy S-ibuprofen-glucuronide [extracellular space] <=> 1-hydroxy S-ibuprofen-glucuronide [periplasm] | several | - | - | -
1HIBUPGLU_St2pp: Glucuronate transport in via proton symport (in),1-hydroxy S-ibuprofen-glucuronide, periplasmatic | 1-hydroxy S-ibuprofen-glucuronide [periplasm] + H+ [periplasm] => 1-hydroxy S-ibuprofen-glucuronide [cytosol] + H+ [cytosol] | several | - | - | -
1HIBUP_Stepp: beta-glucuronidase reaction product export,1-hydroxy S-ibuprofen, periplasmatic | 1-hydroxy S-ibuprofen [cytosol] => 1-hydroxy S-ibuprofen [periplasm] | several | - | - | -
1HIBUP_Stex: 1-hydroxy S-ibuprofen diffusion extracellular to periplasm | 1-hydroxy S-ibuprofen [extracellular space] <=> 1-hydroxy S-ibuprofen [periplasm] | several | - | - | -
1HMDGLUCtex: 1-OH-midazolam-glucuronide diffusion extracellular to periplasm | 1-OH-midazolam-glucuronide [extracellular space] <=> 1-OH-midazolam-glucuronide [periplasm] | several | - | - | -
1HMDGLUCt2pp: Glucuronate transport in via proton symport 1-OH-midazolam-glucuronide, periplasmatic | 1-OH-midazolam-glucuronide [periplasm] + H+ [periplasm] => 1-OH-midazolam-glucuronide [cytosol] + H+ [cytosol] | several | - | - | -
1OHMDZtepp: beta-glucuronidase reaction product export 1-OH-midazolam, periplasmatic | 1-OH-midazolam [cytosol] => 1-OH-midazolam [periplasm] | several | - | - | -
1OHMDZtex: 1-OH-midazolam diffusion extracellular to periplasm | 1-OH-midazolam [extracellular space] <=> 1-OH-midazolam [periplasm] | several | - | - | -
2DDGLCNtex: 2-Dehydro-3-deoxy-D-gluconate diffusion extracellular to periplasm | 2-Dehydro-3-deoxy-D-gluconate [extracellular space] <=> 2-Dehydro-3-deoxy-D-gluconate [periplasm] | several | - | - | -
DDGLCNt2rpp: 2-dehydro-3-deoxy-D-gluconate transport via proton symport, reversible, periplasmatic | 2-Dehydro-3-deoxy-D-gluconate [periplasm] + H+ [periplasm] <=> 2-Dehydro-3-deoxy-D-gluconate [cytosol] + H+ [cytosol] | several | - | - | -
2DMMQ8tex: 2-Demethylmenaquinone 8 diffusion extracellular to periplasm | 2-Demethylmenaquinone 8 [extracellular space] <=> 2-Demethylmenaquinone 8 [periplasm] | several | - | - | -
2DMMQ8abcpp: 2-Demethylmenaquinone 8 uptake via ABC transporter, periplasmatic | 2-Demethylmenaquinone 8 [periplasm] + ATP [cytosol] + H2O [cytosol] => 2-Demethylmenaquinone 8 [cytosol] + ADP [cytosol] + H+ [cytosol] + phosphate [cytosol] | several | - | - | -
2HATVACIDGLUCtex: 2-hydroxy-atorvastatin-acyl-glucuronide diffusion extracellular to periplasm | 2-hydroxy-atorvastatin-acyl-glucuronide [extracellular space] <=> 2-hydroxy-atorvastatin-acyl-glucuronide [periplasm] | several | - | - | -
2HATVACIDGLUCt2pp: Glucuronate transport in via proton symport 2-hydroxy-atorvastatin-acyl-glucuronide, periplasmatic | 2-hydroxy-atorvastatin-acyl-glucuronide [periplasm] + H+ [periplasm] => 2-hydroxy-atorvastatin-acyl-glucuronide [cytosol] + H+ [cytosol] | several | - | - | -
2HATVACIDtepp: beta-glucuronidase reaction product export 2-hydroxy-atorvastatin-acid / ortho-hydroxy-atorvastatin acid, periplasmatic | 2-hydroxy-atorvastatin-acid / ortho-hydroxy-atorvastatin acid [cytosol] => 2-hydroxy-atorvastatin-acid / ortho-hydroxy-atorvastatin acid [periplasm] | several | - | - | -
2HATVACIDtex: 2-hydroxy-atorvastatin-acid / ortho-hydroxy-atorvastatin acid diffusion extracellular to periplasm | 2-hydroxy-atorvastatin-acid / ortho-hydroxy-atorvastatin acid [extracellular space] <=> 2-hydroxy-atorvastatin-acid / ortho-hydroxy-atorvastatin acid [periplasm] | several | - | - | -
2HATVLACGLUCtex: 2-hydroxy-atorvastatin-lactone-glucuronide diffusion extracellular to periplasm | 2-hydroxy-atorvastatin-lactone-glucuronide [extracellular space] <=> 2-hydroxy-atorvastatin-lactone-glucuronide [periplasm] | several | - | - | -
2HATVLACGLUCt2pp: Glucuronate transport in via proton symport 2-hydroxy-atorvastatin-lactone-glucuronide, periplasmatic | 2-hydroxy-atorvastatin-lactone-glucuronide [periplasm] + H+ [periplasm] => 2-hydroxy-atorvastatin-lactone-glucuronide [cytosol] + H+ [cytosol] | several | - | - | -
2HATVLACtepp: beta-glucuronidase reaction product export 2-hydroxy-atorvastatin-lactone / ortho-hydroxy-atorvastatin lactone, periplasmatic | 2-hydroxy-atorvastatin-lactone / ortho-hydroxy-atorvastatin lactone [cytosol] => 2-hydroxy-atorvastatin-lactone / ortho-hydroxy-atorvastatin lactone [periplasm] | several | - | - | -
2HATVLACtex: 2-hydroxy-atorvastatin-lactone / ortho-hydroxy-atorvastatin lactone diffusion extracellular to periplasm | 2-hydroxy-atorvastatin-lactone / ortho-hydroxy-atorvastatin lactone [extracellular space] <=> 2-hydroxy-atorvastatin-lactone / ortho-hydroxy-atorvastatin lactone [periplasm] | several | - | - | -
2HIBUPGLU_Stex: 2-hydroxy S-ibuprofen-glucuronide diffusion extracellular to periplasm | 2-hydroxy S-ibuprofen-glucuronide [extracellular space] <=> 2-hydroxy S-ibuprofen-glucuronide [periplasm] | several | - | - | -
2HIBUPGLU_St2pp: Glucuronate transport in via proton symport (in),2-hydroxy S-ibuprofen-glucuronide, periplasmatic | 2-hydroxy S-ibuprofen-glucuronide [periplasm] + H+ [periplasm] => 2-hydroxy S-ibuprofen-glucuronide [cytosol] + H+ [cytosol] | several | - | - | -
2HIBUP_Stepp: beta-glucuronidase reaction product export,2-hydroxy-S-ibuprofen, periplasmatic | 2-hydroxy-S-ibuprofen [cytosol] => 2-hydroxy-S-ibuprofen [periplasm] | several | - | - | -
2HIBUP_Stex: 2-hydroxy-S-ibuprofen diffusion extracellular to periplasm | 2-hydroxy-S-ibuprofen [extracellular space] <=> 2-hydroxy-S-ibuprofen [periplasm] | several | - | - | -
2OBUTtex: 2-Oxobutanoate diffusion extracellular to periplasm | 2-Oxobutanoate [extracellular space] <=> 2-Oxobutanoate [periplasm] | several | - | - | -
2OBUTt2rpp: 2-Oxobutanoate transport via proton symport, reversible, periplasmatic | 2-Oxobutanoate [periplasm] + H+ [periplasm] <=> 2-Oxobutanoate [cytosol] + H+ [cytosol] | several | - | - | -
2OH_CBZ_GLCtex: 2-Hydroxy Carbamazepine Glucuronide diffusion extracellular to periplasm | 2-Hydroxy Carbamazepine Glucuronide [extracellular space] <=> 2-Hydroxy Carbamazepine Glucuronide [periplasm] | several | - | - | -
2OH_CBZ_GLCt2pp: Glucuronate transport in via proton symport 2-Hydroxy Carbamazepine Glucuronide, periplasmatic | 2-Hydroxy Carbamazepine Glucuronide [periplasm] + H+ [periplasm] => 2-Hydroxy Carbamazepine Glucuronide [cytosol] + H+ [cytosol] | several | - | - | -
2OH_CBZtepp: beta-glucuronidase reaction product export 2-Hydroxycarbamazepine, periplasmatic | 2-Hydroxycarbamazepine [cytosol] => 2-Hydroxycarbamazepine [periplasm] | several | - | - | -
2OH_CBZtex: 2-Hydroxycarbamazepine diffusion extracellular to periplasm | 2-Hydroxycarbamazepine [extracellular space] <=> 2-Hydroxycarbamazepine [periplasm] | several | - | - | -
2OH_MTZ_GLCtex: 2-Hydroxymetronidazole Glucuronide diffusion extracellular to periplasm | 2-Hydroxymetronidazole Glucuronide [extracellular space] <=> 2-Hydroxymetronidazole Glucuronide [periplasm] | several | - | - | -
2OH_MTZ_GLCt2pp: Glucuronate transport in via proton symport 2-Hydroxymetronidazole Glucuronide, periplasmatic | 2-Hydroxymetronidazole Glucuronide [periplasm] + H+ [periplasm] => 2-Hydroxymetronidazole Glucuronide [cytosol] + H+ [cytosol] | several | - | - | -
2OH_MTZtepp: beta-glucuronidase reaction product export 2-Hydroxymetronidazole, periplasmatic | 2-Hydroxymetronidazole [cytosol] => 2-Hydroxymetronidazole [periplasm] | several | - | - | -
2OH_MTZtex: 2-Hydroxymetronidazole diffusion extracellular to periplasm | 2-Hydroxymetronidazole [extracellular space] <=> 2-Hydroxymetronidazole [periplasm] | several | - | - | -
34DHPHAtex: (3,4-dihydroxyphenyl)acetate diffusion extracellular to periplasm | (3,4-dihydroxyphenyl)acetate [extracellular space] <=> (3,4-dihydroxyphenyl)acetate [periplasm] | several | - | - | -
34DHPHAt2rpp: (3,4-dihydroxyphenyl)acetate transport in via proton symport reversible, periplasmatic | (3,4-dihydroxyphenyl)acetate [periplasm] + H+ [periplasm] <=> (3,4-dihydroxyphenyl)acetate [cytosol] + H+ [cytosol] | several | - | - | -
34DHPHEtex: L-dopa diffusion extracellular to periplasm | L-dopa [extracellular space] <=> L-dopa [periplasm] | several | - | - | -
DOPA34DHPHEtpp: L-Dopa/Dopamine antiport, periplasmatic | L-dopa [periplasm] + Dopamine [cytosol] <=> L-dopa [cytosol] + Dopamine [periplasm] | several | - | - | -
DOPAtex: Dopamine diffusion extracellular to periplasm | Dopamine [extracellular space] <=> Dopamine [periplasm] | several | - | - | -
3HIBUPGLU_Stex: 3-hydroxy S-ibuprofen-glucuronide diffusion extracellular to periplasm | 3-hydroxy S-ibuprofen-glucuronide [extracellular space] <=> 3-hydroxy S-ibuprofen-glucuronide [periplasm] | several | - | - | -
3HIBUPGLU_St2pp: Glucuronate transport in via proton symport (in),3-hydroxy S-ibuprofen-glucuronide, periplasmatic | 3-hydroxy S-ibuprofen-glucuronide [periplasm] + H+ [periplasm] => 3-hydroxy S-ibuprofen-glucuronide [cytosol] + H+ [cytosol] | several | - | - | -
3HIBUP_Stepp: beta-glucuronidase reaction product export,3-hydroxy S-ibuprofen, periplasmatic | 3-hydroxy S-ibuprofen [cytosol] => 3-hydroxy S-ibuprofen [periplasm] | several | - | - | -
3HIBUP_Stex: 3-hydroxy S-ibuprofen diffusion extracellular to periplasm | 3-hydroxy S-ibuprofen [extracellular space] <=> 3-hydroxy S-ibuprofen [periplasm] | several | - | - | -
3HPHACtex: 3-Hydroxyphenylacetate diffusion extracellular to periplasm | 3-Hydroxyphenylacetate [extracellular space] <=> 3-Hydroxyphenylacetate [periplasm] | several | - | - | -
33HPHACt2rpp: 3-Hydroxyphenylacetate transport in via proton symport reversible, periplasmatic | 3-Hydroxyphenylacetate [periplasm] + H+ [periplasm] <=> 3-Hydroxyphenylacetate [cytosol] + H+ [cytosol] | several | - | - | -
3MEACMPtepp: beta-glucuronidase reaction product export 3-methoxy-acetaminophen, periplasmatic | 3-methoxy-acetaminophen [cytosol] => 3-methoxy-acetaminophen [periplasm] | several | - | - | -
3MEACMPtex: 3-methoxy-acetaminophen diffusion extracellular to periplasm | 3-methoxy-acetaminophen [extracellular space] <=> 3-methoxy-acetaminophen [periplasm] | several | - | - | -
3OH_CBZ_GLCtex: 3-Hydroxy Carbamazepine Glucuronide diffusion extracellular to periplasm | 3-Hydroxy Carbamazepine Glucuronide [extracellular space] <=> 3-Hydroxy Carbamazepine Glucuronide [periplasm] | several | - | - | -
3OH_CBZ_GLCt2pp: Glucuronate transport in via proton symport 3-Hydroxy Carbamazepine Glucuronide, periplasmatic | 3-Hydroxy Carbamazepine Glucuronide [periplasm] + H+ [periplasm] => 3-Hydroxy Carbamazepine Glucuronide [cytosol] + H+ [cytosol] | several | - | - | -
3OH_CBZtepp: beta-glucuronidase reaction product export 3-Hydroxycarbamazepine, periplasmatic | 3-Hydroxycarbamazepine [cytosol] => 3-Hydroxycarbamazepine [periplasm] | several | - | - | -
3OH_CBZtex: 3-Hydroxycarbamazepine diffusion extracellular to periplasm | 3-Hydroxycarbamazepine [extracellular space] <=> 3-Hydroxycarbamazepine [periplasm] | several | - | - | -
3OH_DLOR_GLCtex: 3-Hydroxydesloratadine Glucuronide diffusion extracellular to periplasm | 3-Hydroxydesloratadine Glucuronide [extracellular space] <=> 3-Hydroxydesloratadine Glucuronide [periplasm] | several | - | - | -
3OH_DLOR_GLCt2pp: Glucuronate transport in via proton symport 3-Hydroxydesloratadine Glucuronide, periplasmatic | 3-Hydroxydesloratadine Glucuronide [periplasm] + H+ [periplasm] => 3-Hydroxydesloratadine Glucuronide [cytosol] + H+ [cytosol] | several | - | - | -
3OH_DLORtepp: beta-glucuronidase reaction product export 3-Hydroxydesloratadine, periplasmatic | 3-Hydroxydesloratadine [cytosol] => 3-Hydroxydesloratadine [periplasm] | several | - | - | -
3OH_DLORtex: 3-Hydroxydesloratadine diffusion extracellular to periplasm | 3-Hydroxydesloratadine [extracellular space] <=> 3-Hydroxydesloratadine [periplasm] | several | - | - | -
3OH_MDEA_GLCtex: 3-Hydroxy N-Desethylamiodarone Glucuronide (3-Hydroxy_MDEA_Glc) (M15) diffusion extracellular to periplasm | 3-Hydroxy N-Desethylamiodarone Glucuronide (3-Hydroxy_MDEA_Glc) (M15) [extracellular space] <=> 3-Hydroxy N-Desethylamiodarone Glucuronide (3-Hydroxy_MDEA_Glc) (M15) [periplasm] | several | - | - | -
3OH_MDEA_GLCt2pp: Glucuronate transport in via proton symport 3-Hydroxy N-Desethylamiodarone Glucuronide (3-Hydroxy_MDEA_Glc) (M15), periplasmatic | 3-Hydroxy N-Desethylamiodarone Glucuronide (3-Hydroxy_MDEA_Glc) (M15) [periplasm] + H+ [periplasm] => 3-Hydroxy N-Desethylamiodarone Glucuronide (3-Hydroxy_MDEA_Glc) (M15) [cytosol] + H+ [cytosol] | several | - | - | -
3OH_MDEAtepp: beta-glucuronidase reaction product export 3-Hydroxy N-Desethylamiodarone (3-Hydroxy_MDEA) (M8), periplasmatic | 3-Hydroxy N-Desethylamiodarone (3-Hydroxy_MDEA) (M8) [cytosol] => 3-Hydroxy N-Desethylamiodarone (3-Hydroxy_MDEA) (M8) [periplasm] | several | - | - | -
3OH_MDEAtex: 3-Hydroxy N-Desethylamiodarone (3-Hydroxy_MDEA) (M8) diffusion extracellular to periplasm | 3-Hydroxy N-Desethylamiodarone (3-Hydroxy_MDEA) (M8) [extracellular space] <=> 3-Hydroxy N-Desethylamiodarone (3-Hydroxy_MDEA) (M8) [periplasm] | several | - | - | -
3OH_MXN_GLCtex: 3-Hydroxymorphinan O-Glucuronide diffusion extracellular to periplasm | 3-Hydroxymorphinan O-Glucuronide [extracellular space] <=> 3-Hydroxymorphinan O-Glucuronide [periplasm] | several | - | - | -
3OH_MXN_GLCt2pp: Glucuronate transport in via proton symport 3-Hydroxymorphinan O-Glucuronide, periplasmatic | 3-Hydroxymorphinan O-Glucuronide [periplasm] + H+ [periplasm] => 3-Hydroxymorphinan O-Glucuronide [cytosol] + H+ [cytosol] | several | - | - | -
3OH_MXNtepp: beta-glucuronidase reaction product export 3-Hydroxymorphinan, periplasmatic | 3-Hydroxymorphinan [cytosol] => 3-Hydroxymorphinan [periplasm] | several | - | - | -
3OH_MXNtex: 3-Hydroxymorphinan diffusion extracellular to periplasm | 3-Hydroxymorphinan [extracellular space] <=> 3-Hydroxymorphinan [periplasm] | several | - | - | -
4ABUTtex: 4-Aminobutanoate diffusion extracellular to periplasm | 4-Aminobutanoate [extracellular space] <=> 4-Aminobutanoate [periplasm] | several | - | - | -
ABUTt2pp: 4-aminobutyrate reversible transport in via proton symport, irreversible, periplasmatic | 4-Aminobutanoate [periplasm] + H+ [periplasm] => 4-Aminobutanoate [cytosol] + H+ [cytosol] | several | - | - | -
GLUABUTt7pp: 4-aminobutyrate/glutamate antiport, periplasmatic | 4-Aminobutanoate [cytosol] + L-glutamate [periplasm] <=> 4-Aminobutanoate [periplasm] + L-glutamate [cytosol] | several | - | - | -
4ABZtex: 4-Aminobenzoate diffusion extracellular to periplasm | 4-Aminobenzoate [extracellular space] <=> 4-Aminobenzoate [periplasm] | several | - | - | -
4ABZt2pp: 4-aminobenzoic acid transport via proton symport, periplasmatic | 4-Aminobenzoate [periplasm] + H+ [periplasm] => 4-Aminobenzoate [cytosol] + H+ [cytosol] | several | - | - | -
4DH_TPNO_1GLCtex: 4-Dehydroxytempol 1-O-Glucuronide diffusion extracellular to periplasm | 4-Dehydroxytempol 1-O-Glucuronide [extracellular space] <=> 4-Dehydroxytempol 1-O-Glucuronide [periplasm] | several | - | - | -
4DH_TPNO_1GLCt2pp: Glucuronate transport in via proton symport 4-Dehydroxytempol 1-O-Glucuronide, periplasmatic | 4-Dehydroxytempol 1-O-Glucuronide [periplasm] + H+ [periplasm] => 4-Dehydroxytempol 1-O-Glucuronide [cytosol] + H+ [cytosol] | several | - | - | -
4DH_TPNOtepp: beta-glucuronidase reaction product export 4-Dehydroxytempol, periplasmatic | 4-Dehydroxytempol [cytosol] => 4-Dehydroxytempol [periplasm] | several | - | - | -
4DH_TPNOtex: 4-Dehydroxytempol diffusion extracellular to periplasm | 4-Dehydroxytempol [extracellular space] <=> 4-Dehydroxytempol [periplasm] | several | - | - | -
4HMDGLUCtex: 4-OH-midazolam-glucuronide diffusion extracellular to periplasm | 4-OH-midazolam-glucuronide [extracellular space] <=> 4-OH-midazolam-glucuronide [periplasm] | several | - | - | -
4HMDGLUCt2pp: Glucuronate transport in via proton symport 4-OH-midazolam-glucuronide, periplasmatic | 4-OH-midazolam-glucuronide [periplasm] + H+ [periplasm] => 4-OH-midazolam-glucuronide [cytosol] + H+ [cytosol] | several | - | - | -
4OHMDZtepp: beta-glucuronidase reaction product export 4-OH-midazolam, periplasmatic | 4-OH-midazolam [cytosol] => 4-OH-midazolam [periplasm] | several | - | - | -
4OHMDZtex: 4-OH-midazolam diffusion extracellular to periplasm | 4-OH-midazolam [extracellular space] <=> 4-OH-midazolam [periplasm] | several | - | - | -
4OH_DCF_GLCtex: 4-Hydroxydiclofenac Glucuronide diffusion extracellular to periplasm | 4-Hydroxydiclofenac Glucuronide [extracellular space] <=> 4-Hydroxydiclofenac Glucuronide [periplasm] | several | - | - | -
4OH_DCF_GLCt2pp: Glucuronate transport in via proton symport 4-Hydroxydiclofenac Glucuronide, periplasmatic | 4-Hydroxydiclofenac Glucuronide [periplasm] + H+ [periplasm] => 4-Hydroxydiclofenac Glucuronide [cytosol] + H+ [cytosol] | several | - | - | -
4OH_DCFtepp: beta-glucuronidase reaction product export 4-Hydroxydiclofenac, periplasmatic | 4-Hydroxydiclofenac [cytosol] => 4-Hydroxydiclofenac [periplasm] | several | - | - | -
4OH_DCFtex: 4-Hydroxydiclofenac diffusion extracellular to periplasm | 4-Hydroxydiclofenac [extracellular space] <=> 4-Hydroxydiclofenac [periplasm] | several | - | - | -
4OH_KP_GLCtex: 4-Hydroxybenzyl Ketoprofen Glucuronide diffusion extracellular to periplasm | 4-Hydroxybenzyl Ketoprofen Glucuronide [extracellular space] <=> 4-Hydroxybenzyl Ketoprofen Glucuronide [periplasm] | several | - | - | -
4OH_KP_GLCt2pp: Glucuronate transport in via proton symport 4-Hydroxybenzyl Ketoprofen Glucuronide, periplasmatic | 4-Hydroxybenzyl Ketoprofen Glucuronide [periplasm] + H+ [periplasm] => 4-Hydroxybenzyl Ketoprofen Glucuronide [cytosol] + H+ [cytosol] | several | - | - | -
4OH_KPtepp: beta-glucuronidase reaction product export 4-Hydroxybenzyl Ketoprofen, periplasmatic | 4-Hydroxybenzyl Ketoprofen [cytosol] => 4-Hydroxybenzyl Ketoprofen [periplasm] | several | - | - | -
4OH_KPtex: 4-Hydroxybenzyl Ketoprofen diffusion extracellular to periplasm | 4-Hydroxybenzyl Ketoprofen [extracellular space] <=> 4-Hydroxybenzyl Ketoprofen [periplasm] | several | - | - | -
4OH_LEVOLE_GLCtex: 4-Hydroxy Levamisole Glucuronide diffusion extracellular to periplasm | 4-Hydroxy Levamisole Glucuronide [extracellular space] <=> 4-Hydroxy Levamisole Glucuronide [periplasm] | several | - | - | -
4OH_LEVOLE_GLCt2pp: Glucuronate transport in via proton symport 4-Hydroxy Levamisole Glucuronide, periplasmatic | 4-Hydroxy Levamisole Glucuronide [periplasm] + H+ [periplasm] => 4-Hydroxy Levamisole Glucuronide [cytosol] + H+ [cytosol] | several | - | - | -
4OH_LEVOLEtepp: beta-glucuronidase reaction product export 4-Hydroxy Levamisole (M1), periplasmatic | 4-Hydroxy Levamisole (M1) [cytosol] => 4-Hydroxy Levamisole (M1) [periplasm] | several | - | - | -
4OH_LEVOLEtex: 4-Hydroxy Levamisole (M1) diffusion extracellular to periplasm | 4-Hydroxy Levamisole (M1) [extracellular space] <=> 4-Hydroxy Levamisole (M1) [periplasm] | several | - | - | -
4OH_METH_GLCtex: 4-Hydroxymethamphetamine Glucuronide diffusion extracellular to periplasm | 4-Hydroxymethamphetamine Glucuronide [extracellular space] <=> 4-Hydroxymethamphetamine Glucuronide [periplasm] | several | - | - | -
4OH_METH_GLCt2pp: Glucuronate transport in via proton symport 4-Hydroxymethamphetamine Glucuronide, periplasmatic | 4-Hydroxymethamphetamine Glucuronide [periplasm] + H+ [periplasm] => 4-Hydroxymethamphetamine Glucuronide [cytosol] + H+ [cytosol] | several | - | - | -
4OH_METHtepp: beta-glucuronidase reaction product export 4-Hydroxymethamphetamine, periplasmatic | 4-Hydroxymethamphetamine [cytosol] => 4-Hydroxymethamphetamine [periplasm] | several | - | - | -
4OH_METHtex: 4-Hydroxymethamphetamine diffusion extracellular to periplasm | 4-Hydroxymethamphetamine [extracellular space] <=> 4-Hydroxymethamphetamine [periplasm] | several | - | - | -
4OH_PROPL_GLCtex: 4-Hydroxypropranolol Glucuronide diffusion extracellular to periplasm | 4-Hydroxypropranolol Glucuronide [extracellular space] <=> 4-Hydroxypropranolol Glucuronide [periplasm] | several | - | - | -
4OH_PROPL_GLCt2pp: Glucuronate transport in via proton symport 4-Hydroxypropranolol Glucuronide, periplasmatic | 4-Hydroxypropranolol Glucuronide [periplasm] + H+ [periplasm] => 4-Hydroxypropranolol Glucuronide [cytosol] + H+ [cytosol] | several | - | - | -
4OH_PROPLtepp: beta-glucuronidase reaction product export 4-Hydroxypropanolol, periplasmatic | 4-Hydroxypropanolol [cytosol] => 4-Hydroxypropanolol [periplasm] | several | - | - | -
4OH_PROPLtex: 4-Hydroxypropanolol diffusion extracellular to periplasm | 4-Hydroxypropanolol [extracellular space] <=> 4-Hydroxypropanolol [periplasm] | several | - | - | -
4OH_TRZ_GLCtex: 4-Hydroxy Triazolam Glucuronide diffusion extracellular to periplasm | 4-Hydroxy Triazolam Glucuronide [extracellular space] <=> 4-Hydroxy Triazolam Glucuronide [periplasm] | several | - | - | -
4OH_TRZ_GLCt2pp: Glucuronate transport in via proton symport 4-Hydroxy Triazolam Glucuronide, periplasmatic | 4-Hydroxy Triazolam Glucuronide [periplasm] + H+ [periplasm] => 4-Hydroxy Triazolam Glucuronide [cytosol] + H+ [cytosol] | several | - | - | -
4OH_TRZtepp: beta-glucuronidase reaction product export 4-Hydroxytriazolam, periplasmatic | 4-Hydroxytriazolam [cytosol] => 4-Hydroxytriazolam [periplasm] | several | - | - | -
4OH_TRZtex: 4-Hydroxytriazolam diffusion extracellular to periplasm | 4-Hydroxytriazolam [extracellular space] <=> 4-Hydroxytriazolam [periplasm] | several | - | - | -
4OH_VCZ_GLCtex: 4-Hydroxyvoriconazole Glucuronide diffusion extracellular to periplasm | 4-Hydroxyvoriconazole Glucuronide [extracellular space] <=> 4-Hydroxyvoriconazole Glucuronide [periplasm] | several | - | - | -
4OH_VCZ_GLCt2pp: Glucuronate transport in via proton symport 4-Hydroxyvoriconazole Glucuronide, periplasmatic | 4-Hydroxyvoriconazole Glucuronide [periplasm] + H+ [periplasm] => 4-Hydroxyvoriconazole Glucuronide [cytosol] + H+ [cytosol] | several | - | - | -
4OH_VCZtepp: beta-glucuronidase reaction product export 4-Hydroxyvoriconazole, periplasmatic | 4-Hydroxyvoriconazole [cytosol] => 4-Hydroxyvoriconazole [periplasm] | several | - | - | -
4OH_VCZtex: 4-Hydroxyvoriconazole diffusion extracellular to periplasm | 4-Hydroxyvoriconazole [extracellular space] <=> 4-Hydroxyvoriconazole [periplasm] | several | - | - | -
5FURAtex: 5-Fluorouracil diffusion extracellular to periplasm | 5-Fluorouracil [extracellular space] <=> 5-Fluorouracil [periplasm] | several | - | - | -
5FURAtpp: 5-Fluorouracil transport via Faciliated Diffusion, periplasmatic | 5-Fluorouracil [periplasm] <=> 5-Fluorouracil [cytosol] | several | - | - | -
5MTHFtex: 5-Methyltetrahydrofolate diffusion extracellular to periplasm | 5-Methyltetrahydrofolate [extracellular space] <=> 5-Methyltetrahydrofolate [periplasm] | several | - | - | -
5OHFVSGLUtex: 5-hydroxy-fluvastatin-glucuronide diffusion extracellular to periplasm | 5-hydroxy-fluvastatin-glucuronide [extracellular space] <=> 5-hydroxy-fluvastatin-glucuronide [periplasm] | several | - | - | -
5OHFVSGLUt2pp: Glucuronate transport in via proton symport 5-hydroxy-fluvastatin-glucuronide, periplasmatic | 5-hydroxy-fluvastatin-glucuronide [periplasm] + H+ [periplasm] => 5-hydroxy-fluvastatin-glucuronide [cytosol] + H+ [cytosol] | several | - | - | -
5OHFVStepp: beta-glucuronidase reaction product export 5-hydroxy-fluvastatin, periplasmatic | 5-hydroxy-fluvastatin [cytosol] => 5-hydroxy-fluvastatin [periplasm] | several | - | - | -
5OHFVStex: 5-hydroxy-fluvastatin diffusion extracellular to periplasm | 5-hydroxy-fluvastatin [extracellular space] <=> 5-hydroxy-fluvastatin [periplasm] | several | - | - | -
5OH_SULFP_GLCtex: 5-Hydroxy-Sulfapyridine-O-Glucuronide diffusion extracellular to periplasm | 5-Hydroxy-Sulfapyridine-O-Glucuronide [extracellular space] <=> 5-Hydroxy-Sulfapyridine-O-Glucuronide [periplasm] | several | - | - | -
5OH_SULFP_GLCt2pp: Glucuronate transport in via proton symport 5-Hydroxy-Sulfapyridine-O-Glucuronide, periplasmatic | 5-Hydroxy-Sulfapyridine-O-Glucuronide [periplasm] + H+ [periplasm] => 5-Hydroxy-Sulfapyridine-O-Glucuronide [cytosol] + H+ [cytosol] | several | - | - | -
5OH_SULFPtepp: beta-glucuronidase reaction product export 5-Hydroxy-Sulfapyridine, periplasmatic | 5-Hydroxy-Sulfapyridine [cytosol] => 5-Hydroxy-Sulfapyridine [periplasm] | several | - | - | -
5OH_SULFPtex: 5-Hydroxy-Sulfapyridine diffusion extracellular to periplasm | 5-Hydroxy-Sulfapyridine [extracellular space] <=> 5-Hydroxy-Sulfapyridine [periplasm] | several | - | - | -
6BHGLZGLCtex: 6-beta-OH-gliclazide-glucuronide diffusion extracellular to periplasm | 6-beta-OH-gliclazide-glucuronide [extracellular space] <=> 6-beta-OH-gliclazide-glucuronide [periplasm] | several | - | - | -
6BHGLZGLCt2pp: Glucuronate transport in via proton symport 6-beta-OH-gliclazide-glucuronide, periplasmatic | 6-beta-OH-gliclazide-glucuronide [periplasm] + H+ [periplasm] => 6-beta-OH-gliclazide-glucuronide [cytosol] + H+ [cytosol] | several | - | - | -
6BHGLZtepp: beta-glucuronidase reaction product export 6-beta-OH-gliclazide, periplasmatic | 6-beta-OH-gliclazide [cytosol] => 6-beta-OH-gliclazide [periplasm] | several | - | - | -
6BHGLZtex: 6-beta-OH-gliclazide diffusion extracellular to periplasm | 6-beta-OH-gliclazide [extracellular space] <=> 6-beta-OH-gliclazide [periplasm] | several | - | - | -
6OHFVSGLUtex: 6-hydroxy-fluvastatin-glucuronide diffusion extracellular to periplasm | 6-hydroxy-fluvastatin-glucuronide [extracellular space] <=> 6-hydroxy-fluvastatin-glucuronide [periplasm] | several | - | - | -
6OHFVSGLUt2pp: Glucuronate transport in via proton symport 6-hydroxy-fluvastatin-glucuronide, periplasmatic | 6-hydroxy-fluvastatin-glucuronide [periplasm] + H+ [periplasm] => 6-hydroxy-fluvastatin-glucuronide [cytosol] + H+ [cytosol] | several | - | - | -
6OHFVStepp: beta-glucuronidase reaction product export 6-hydroxy-fluvastatin, periplasmatic | 6-hydroxy-fluvastatin [cytosol] => 6-hydroxy-fluvastatin [periplasm] | several | - | - | -
6OHFVStex: 6-hydroxy-fluvastatin diffusion extracellular to periplasm | 6-hydroxy-fluvastatin [extracellular space] <=> 6-hydroxy-fluvastatin [periplasm] | several | - | - | -
7A_CZPtex: 7-Aminoclonazepam diffusion extracellular to periplasm | 7-Aminoclonazepam [extracellular space] <=> 7-Aminoclonazepam [periplasm] | several | - | - | -
7BHGLZGLCtex: 7-beta-OH-gliclazide-glucuronide diffusion extracellular to periplasm | 7-beta-OH-gliclazide-glucuronide [extracellular space] <=> 7-beta-OH-gliclazide-glucuronide [periplasm] | several | - | - | -
7BHGLZGLCt2pp: Glucuronate transport in via proton symport (in),7-beta-OH-gliclazide-glucuronide, periplasmatic | 7-beta-OH-gliclazide-glucuronide [periplasm] + H+ [periplasm] => 7-beta-OH-gliclazide-glucuronide [cytosol] + H+ [cytosol] | several | - | - | -
7BHGLZtepp: beta-glucuronidase reaction product export,7-beta-OH-gliclazide, periplasmatic | 7-beta-OH-gliclazide [cytosol] => 7-beta-OH-gliclazide [periplasm] | several | - | - | -
7BHGLZtex: 7-beta-OH-gliclazide diffusion extracellular to periplasm | 7-beta-OH-gliclazide [extracellular space] <=> 7-beta-OH-gliclazide [periplasm] | several | - | - | -
7DHCDCHOLtex: 7-Dehydrochenodeoxycholate diffusion extracellular to periplasm | 7-Dehydrochenodeoxycholate [extracellular space] <=> 7-Dehydrochenodeoxycholate [periplasm] | several | - | - | -
7OCHOLATEtex: 3alpha,12alpha-Dihydroxy-7-oxo-5beta-cholanate diffusion extracellular to periplasm | 3alpha,12alpha-Dihydroxy-7-oxo-5beta-cholanate [extracellular space] <=> 3alpha,12alpha-Dihydroxy-7-oxo-5beta-cholanate [periplasm] | several | - | - | -
BIACt4pp: Bile acid transport, 7-Dehydrocholate, periplasmatic | 3alpha,12alpha-Dihydroxy-7-oxo-5beta-cholanate [periplasm] + H+ [periplasm] <=> 3alpha,12alpha-Dihydroxy-7-oxo-5beta-cholanate [cytosol] + H+ [cytosol] | several | - | - | -
7OH_EFV_GLCtex: 7-hydroxy-Efavirenz Glucuronide diffusion extracellular to periplasm | 7-hydroxy-Efavirenz Glucuronide [extracellular space] <=> 7-hydroxy-Efavirenz Glucuronide [periplasm] | several | - | - | -
7OH_EFV_GLCt2pp: Glucuronate transport in via proton symport 7-hydroxy-Efavirenz Glucuronide, periplasmatic | 7-hydroxy-Efavirenz Glucuronide [periplasm] + H+ [periplasm] => 7-hydroxy-Efavirenz Glucuronide [cytosol] + H+ [cytosol] | several | - | - | -
7OH_EFVtepp: beta-glucuronidase reaction product export 7-hydroxy-Efavirenz, periplasmatic | 7-hydroxy-Efavirenz [cytosol] => 7-hydroxy-Efavirenz [periplasm] | several | - | - | -
7OH_EFVtex: 7-hydroxy-Efavirenz diffusion extracellular to periplasm | 7-hydroxy-Efavirenz [extracellular space] <=> 7-hydroxy-Efavirenz [periplasm] | several | - | - | -
814DIOH_EFV_GLCtex: 8,14-Dihydroxyefavirenz Glucuronide diffusion extracellular to periplasm | 8,14-Dihydroxyefavirenz Glucuronide [extracellular space] <=> 8,14-Dihydroxyefavirenz Glucuronide [periplasm] | several | - | - | -
814DIOH_EFV_GLCt2pp: Glucuronate transport in via proton symport 8 14-Dihydroxyefavirenz Glucuronide, periplasmatic | 8,14-Dihydroxyefavirenz Glucuronide [periplasm] + H+ [periplasm] => 8,14-Dihydroxyefavirenz Glucuronide [cytosol] + H+ [cytosol] | several | - | - | -
814DIOH_EFVtepp: beta-glucuronidase reaction product export 8 14-Dihydroxyefavirenz, periplasmatic | 8,14-Dihydroxyefavirenz [cytosol] => 8,14-Dihydroxyefavirenz [periplasm] | several | - | - | -
814DIOH_EFVtex: 8,14-Dihydroxyefavirenz diffusion extracellular to periplasm | 8,14-Dihydroxyefavirenz [extracellular space] <=> 8,14-Dihydroxyefavirenz [periplasm] | several | - | - | -
8OH_EFV_GLCtex: 8-hydroxy-Efavirenz Glucuronide diffusion extracellular to periplasm | 8-hydroxy-Efavirenz Glucuronide [extracellular space] <=> 8-hydroxy-Efavirenz Glucuronide [periplasm] | several | - | - | -
8OH_EFV_GLCt2pp: Glucuronate transport in via proton symport 8-hydroxy-Efavirenz Glucuronide, periplasmatic | 8-hydroxy-Efavirenz Glucuronide [periplasm] + H+ [periplasm] => 8-hydroxy-Efavirenz Glucuronide [cytosol] + H+ [cytosol] | several | - | - | -
8OH_EFVtepp: beta-glucuronidase reaction product export 8-hydroxy-Efavirenz, periplasmatic | 8-hydroxy-Efavirenz [cytosol] => 8-hydroxy-Efavirenz [periplasm] | several | - | - | -
8OH_EFVtex: 8-hydroxy-Efavirenz diffusion extracellular to periplasm | 8-hydroxy-Efavirenz [extracellular space] <=> 8-hydroxy-Efavirenz [periplasm] | several | - | - | -
ACALDtex: acetaldehyde diffusion extracellular to periplasm | Acetaldehyde [extracellular space] <=> Acetaldehyde [periplasm] | several | - | - | -
ACALDtpp: Acetaldehyde Reversible Transport, periplasmatic | Acetaldehyde [periplasm] <=> Acetaldehyde [cytosol] | several | - | - | -
ACGAMtex: N-acetyl-D-glucosamine diffusion extracellular to periplasm | N-acetyl-D-glucosamine [extracellular space] <=> N-acetyl-D-glucosamine [periplasm] | several | - | - | -
ACGAptspp: N-Acetyl-D-glucosamine transport via PEP:Pyr PTS, periplasmatic | N-acetyl-D-glucosamine [periplasm] + Phosphoenolpyruvate [cytosol] => N-acetyl-D-glucosamine 6-phosphate(2-) [cytosol] + Pyruvate [cytosol] | several | - | - | -
ACMPGLUtex: Acetaminophen glucuronide diffusion extracellular to periplasm | Acetaminophen glucuronide [extracellular space] <=> Acetaminophen glucuronide [periplasm] | several | - | - | -
ACMPGLUt2pp: Glucuronate transport in via proton symport Acetaminophen glucuronide, periplasmatic | Acetaminophen glucuronide [periplasm] + H+ [periplasm] => Acetaminophen glucuronide [cytosol] + H+ [cytosol] | several | - | - | -
ACMP_GLCtex: Acetaminophen Glucuronide diffusion extracellular to periplasm | Acetaminophen Glucuronide [extracellular space] <=> Acetaminophen Glucuronide [periplasm] | several | - | - | -
ACMP_GLCt2pp: Glucuronate transport in via proton symport Acetaminophen Glucuronide, periplasmatic | Acetaminophen Glucuronide [periplasm] + H+ [periplasm] => Acetaminophen Glucuronide [cytosol] + H+ [cytosol] | several | - | - | -
ACMPtepp: beta-glucuronidase reaction product export Acetaminophen, periplasmatic | acetaminophen/ paracetamol [cytosol] => acetaminophen/ paracetamol [periplasm] | several | - | - | -
ACMPtex: acetaminophen/ paracetamol diffusion extracellular to periplasm | acetaminophen/ paracetamol [extracellular space] <=> acetaminophen/ paracetamol [periplasm] | several | - | - | -
AC_AMN_B_GLY_GLCtex: Acetyl 4-Aminobenzoylglycine Glucuronide diffusion extracellular to periplasm | Acetyl 4-Aminobenzoylglycine Glucuronide [extracellular space] <=> Acetyl 4-Aminobenzoylglycine Glucuronide [periplasm] | several | - | - | -
AC_AMN_B_GLY_GLCt2pp: Glucuronate transport in via proton symport Acetyl 4-Aminobenzoylglycine Glucuronide, periplasmatic | Acetyl 4-Aminobenzoylglycine Glucuronide [periplasm] + H+ [periplasm] => Acetyl 4-Aminobenzoylglycine Glucuronide [cytosol] + H+ [cytosol] | several | - | - | -
AC_AMN_B_GLYtepp: beta-glucuronidase reaction product export Acetyl 4-Aminobenzoylglycine, periplasmatic | Acetyl 4-Aminobenzoylglycine [cytosol] => Acetyl 4-Aminobenzoylglycine [periplasm] | several | - | - | -
AC_AMN_B_GLYtex: Acetyl 4-Aminobenzoylglycine diffusion extracellular to periplasm | Acetyl 4-Aminobenzoylglycine [extracellular space] <=> Acetyl 4-Aminobenzoylglycine [periplasm] | several | - | - | -
ACtex: acetate diffusion extracellular to periplasm | Acetate [extracellular space] <=> Acetate [periplasm] | several | - | - | -
ACtrpp: acetate transporter, periplasmatic | Acetate [periplasm] <=> Acetate [cytosol] | several | - | - | -
ADNtex: Adenosine diffusion extracellular to periplasm | Adenosine [extracellular space] <=> Adenosine [periplasm] | several | - | - | -
ADNCNT3tcpp: Adenosine Transport Cnt3, periplasmatic | Adenosine [periplasm] + H+ [periplasm] <=> Adenosine [cytosol] + H+ [cytosol] | several | - | - | -
ADOCBLtex: Adenosylcobalamin diffusion extracellular to periplasm | Adenosylcobalamin [extracellular space] <=> Adenosylcobalamin [periplasm] | several | - | - | -
ADOCBLabcpp: Adenosylcobalamin transport via ABC system, periplasmatic | Adenosylcobalamin [periplasm] + ATP [cytosol] + H2O [cytosol] => Adenosylcobalamin [cytosol] + ADP [cytosol] + H+ [cytosol] + phosphate [cytosol] | several | - | - | -
CBLTDepp: Release of B12 by SIMPle Diffusion, periplasmatic | Adenosylcobalamin [cytosol] => Adenosylcobalamin [periplasm] | several | - | - | -
AKGtex: 2-Oxoglutarate diffusion extracellular to periplasm | 2-Oxoglutarate [extracellular space] <=> 2-Oxoglutarate [periplasm] | several | - | - | -
AKGt2rpp: 2-oxoglutarate reversible transport via symport, periplasmatic | 2-Oxoglutarate [periplasm] + H+ [periplasm] <=> 2-Oxoglutarate [cytosol] + H+ [cytosol] | several | - | - | -
ALAASPtex: L-alanyl-L-aspartate diffusion extracellular to periplasm | L-alanyl-L-aspartate [extracellular space] <=> L-alanyl-L-aspartate [periplasm] | several | - | - | -
ALAASPabcpp: L-alanyl-L-aspartate transport via ABC system, periplasmatic | L-alanyl-L-aspartate [periplasm] + ATP [cytosol] + H2O [cytosol] => ADP [cytosol] + L-alanyl-L-aspartate [cytosol] + H+ [cytosol] + phosphate [cytosol] | several | - | - | -